One subsystem of SRR9274678.asm1 (Gibbons-Lab/2021_microbiome_course_data), a genome-scale metabolic model of an organism or community that the file does not name: 203 reactions and 95 genes (part 1 of 2).
The model file names no subsystems; reactions are grouped by the subsystem or pathway that their identifiers have in BiGG, VMH, KEGG or MetaCyc, so a group may be only a fragment of its pathway.

1. 1,2 diacylglycerol transport via flipping (periplasm to cytoplasm, n-C14:0)
   1,2-Diacyl-sn-glycerol (ditetradecanoyl, n-C14:0) [periplasm] → 1,2-Diacyl-sn-glycerol (ditetradecanoyl, n-C14:0) [cytosol]

2. 1,2 diacylglycerol transport via flipping (periplasm to cytoplasm, n-C14:1)
   1,2-Diacyl-sn-glycerol (ditetradec-7-enoyl, n-C14:1) [periplasm] → 1,2-Diacyl-sn-glycerol (ditetradec-7-enoyl, n-C14:1) [cytosol]

3. 1,2 diacylglycerol transport via flipping (periplasm to cytoplasm, n-C16:0)
   1,2-Diacyl-sn-glycerol (dihexadecanoyl, n-C16:0) [periplasm] → 1,2-Diacyl-sn-glycerol (dihexadecanoyl, n-C16:0) [cytosol]

4. 1,2 diacylglycerol transport via flipping (periplasm to cytoplasm, n-C16:1)
   1,2-Diacyl-sn-glycerol (dihexadec-9-enoyl, n-C16:1) [periplasm] → 1,2-Diacyl-sn-glycerol (dihexadec-9-enoyl, n-C16:1) [cytosol]

5. 1,2 diacylglycerol transport via flipping (periplasm to cytoplasm, n-C18:0)
   1,2-Diacyl-sn-glycerol (dioctadecanoyl, n-C18:0) [periplasm] → 1,2-Diacyl-sn-glycerol (dioctadecanoyl, n-C18:0) [cytosol]

6. 1,2 diacylglycerol transport via flipping (periplasm to cytoplasm, n-C18:1)
   1,2-Diacyl-sn-glycerol (dioctadec-11-enoyl, n-C18:1) [periplasm] → 1,2-Diacyl-sn-glycerol (dioctadec-11-enoyl, n-C18:1) [cytosol]

7. 2 5 diketo D gluconate transport via proton symport  reversible  periplasm
   2,5-diketo-D-gluconate [periplasm] + H+ [periplasm] → 2,5-diketo-D-gluconate [cytosol] + H+ [cytosol]

8. 2-Acyl-sn-glycero-3-phosphoethanolamine (n-C12:0) transporter via facilitated diffusion (periplasm)
   2-Acyl-sn-glycero-3-phosphoethanolamine (n-C12:0) [periplasm] → 2-Acyl-sn-glycero-3-phosphoethanolamine (n-C12:0) [cytosol]

9. 2-Acyl-sn-glycero-3-phosphoethanolamine (n-C14:0) transporter via facilitated diffusion (periplasm)
   2-Acyl-sn-glycero-3-phosphoethanolamine (n-C14:0) [periplasm] → 2-Acyl-sn-glycero-3-phosphoethanolamine (n-C14:0) [cytosol]

10. 2-Acyl-sn-glycero-3-phosphoethanolamine (n-C14:1) transporter via facilitated diffusion (periplasm)
   2-Acyl-sn-glycero-3-phosphoethanolamine (n-C14:1) [periplasm] → 2-Acyl-sn-glycero-3-phosphoethanolamine (n-C14:1) [cytosol]

11. 2-Acyl-sn-glycero-3-phosphoethanolamine (n-C16:0) transporter via facilitated diffusion (periplasm)
   2-Acyl-sn-glycero-3-phosphoethanolamine (n-C16:0) [periplasm] → 2-Acyl-sn-glycero-3-phosphoethanolamine (n-C16:0) [cytosol]

12. 2-Acyl-sn-glycero-3-phosphoethanolamine (n-C16:1) transporter via facilitated diffusion (periplasm)
   2-Acyl-sn-glycero-3-phosphoethanolamine (n-C16:1) [periplasm] → 2-Acyl-sn-glycero-3-phosphoethanolamine (n-C16:1) [cytosol]

13. 2-Acyl-sn-glycero-3-phosphoethanolamine (n-C18:0) transporter via facilitated diffusion (periplasm)
   2-Acyl-sn-glycero-3-phosphoethanolamine (n-C18:0) [periplasm] → 2-Acyl-sn-glycero-3-phosphoethanolamine (n-C18:0) [cytosol]

14. 2-Acyl-sn-glycero-3-phosphoethanolamine (n-C18:1) transporter via facilitated diffusion (periplasm)
   2-Acyl-sn-glycero-3-phosphoethanolamine (n-C18:1) [periplasm] → 2-Acyl-sn-glycero-3-phosphoethanolamine (n-C18:1) [cytosol]

15. 2-Acyl-sn-glycero-3-phosphoglycerol (n-C12:0) transporter via facilitated diffusion (periplasm)
   2-Acyl-sn-glycero-3-phosphoglycerol (n-C12:0) [periplasm] → 2-Acyl-sn-glycero-3-phosphoglycerol (n-C12:0) [cytosol]

16. 2-Acyl-sn-glycero-3-phosphoglycerol (n-C14:0) transporter via facilitated diffusion (periplasm)
   2-Acyl-sn-glycero-3-phosphoglycerol (n-C14:0) [periplasm] → 2-Acyl-sn-glycero-3-phosphoglycerol (n-C14:0) [cytosol]

17. 2-Acyl-sn-glycero-3-phosphoglycerol (n-C14:1) transporter via facilitated diffusion (periplasm)
   2-Acyl-sn-glycero-3-phosphoglycerol (n-C14:1) [periplasm] → 2-Acyl-sn-glycero-3-phosphoglycerol (n-C14:1) [cytosol]

18. 2-Acyl-sn-glycero-3-phosphoglycerol (n-C16:0) transporter via facilitated diffusion (periplasm)
   2-Acyl-sn-glycero-3-phosphoglycerol (n-C16:0) [periplasm] → 2-Acyl-sn-glycero-3-phosphoglycerol (n-C16:0) [cytosol]

19. 2-Acyl-sn-glycero-3-phosphoglycerol (n-C16:1) transporter via facilitated diffusion (periplasm)
   2-Acyl-sn-glycero-3-phosphoglycerol (n-C16:1) [periplasm] → 2-Acyl-sn-glycero-3-phosphoglycerol (n-C16:1) [cytosol]

20. 2-Acyl-sn-glycero-3-phosphoglycerol (n-C18:0) transporter via facilitated diffusion (periplasm)
   2-Acyl-sn-glycero-3-phosphoglycerol (n-C18:0) [periplasm] → 2-Acyl-sn-glycero-3-phosphoglycerol (n-C18:0) [cytosol]

21. 2-Acyl-sn-glycero-3-phosphoglycerol (n-C18:1) transporter via facilitated diffusion (periplasm)
   2-Acyl-sn-glycero-3-phosphoglycerol (n-C18:1) [periplasm] → 2-Acyl-sn-glycero-3-phosphoglycerol (n-C18:1) [cytosol]

22. 2 ketogluconate transporter
   2-Dehydro-D-gluconate [periplasm] + H+ [periplasm] → 2-Dehydro-D-gluconate [cytosol] + H+ [cytosol]

23. 3OXOADPt LPAREN pp RPAREN
   3-Oxoadipate [periplasm] + H+ [periplasm] → 3-Oxoadipate [cytosol] + H+ [cytosol]
   Genes: k141_58_44

24. 4-aminobutyrate transport in via proton symport (periplasm)
   4-Aminobutanoate [periplasm] + H+ [periplasm] → 4-Aminobutanoate [cytosol] + H+ [cytosol]
   Genes: k141_51_23

25. N-Acetyl-D-glucosamine transport via PEP:Pyr PTS  (periplasm)
   N-Acetyl-D-glucosamine [periplasm] + Phosphoenolpyruvate [cytosol] → N-Acetyl-D-glucosamine 6-phosphate [cytosol] + Pyruvate [cytosol]
   Genes: k141_63_70 or k141_9_2 or (k141_63_70 and k141_9_2)

26. Adenine transport via proton symport (reversible) (periplasm)
   Adenine [periplasm] + H+ [periplasm] → Adenine [cytosol] + H+ [cytosol]
   Genes: k141_37_77 or k141_51_7

27. AEP transport via ABC system periplasm
   2-Aminoethylphosphonate [periplasm] + ATP [cytosol] + H2O [cytosol] → 2-Aminoethylphosphonate [cytosol] + ADP [cytosol] + H+ [cytosol] + Phosphate [cytosol]
   Genes: k141_34_42

28. 2-oxoglutarate reversible transport via symport (periplasm)
   2-Oxoglutarate [periplasm] + H+ [periplasm] → 2-Oxoglutarate [cytosol] + H+ [cytosol]
   Genes: k141_58_44

29. D-alanyl-D-alanine (DalaDala) transport via ABC system (periplasm)
   D-Alanyl-D-alanine [periplasm] + ATP [cytosol] + H2O [cytosol] → ADP [cytosol] + D-Alanyl-D-alanine [cytosol] + H+ [cytosol] + Phosphate [cytosol]
   Genes: (k141_67_150 and k141_67_151) or (k141_67_150 and k141_67_151 and k141_72_95) or (k141_67_152 and k141_72_54 and k141_72_95) or (k141_67_148 and k141_67_152 and k141_72_54 and k141_72_95) or (k141_67_151 and k141_72_53 and k141_72_54 and k141_72_95) or (k141_72_53 and k141_72_54 and k141_72_93 and k141_72_95) or (k141_72_53 and k141_72_54 and k141_72_56 and k141_72_93 and k141_72_95)

30. L-alanine transport via ABC system (periplasm)
   L-Alanine [periplasm] + ATP [cytosol] + H2O [cytosol] → ADP [cytosol] + L-Alanine [cytosol] + H+ [cytosol] + Phosphate [cytosol]
   Genes: k141_79_18 and k141_79_19 and k141_79_20 and k141_79_21

31. L-alanine transport in via proton symport (periplasm)
   L-Alanine [periplasm] + H+ [periplasm] → L-Alanine [cytosol] + H+ [cytosol]
   Genes: k141_55_38

32. Arbutin transport via PEP:Pyr PTS (periplasm)
   Arbutin [periplasm] + Phosphoenolpyruvate [cytosol] → Arbutin 6-phosphate [cytosol] + Pyruvate [cytosol]
   Genes: k141_9_2 or (k141_63_70 and k141_9_2)

33. L-arabinose transport via ABC system (periplasm), EC 3.6.3.17
   L-Arabinose [periplasm] + ATP [cytosol] + H2O [cytosol] → ADP [cytosol] + L-Arabinose [cytosol] + H+ [cytosol] + Phosphate [cytosol]
   Genes: k141_58_64 or k141_63_128 or k141_63_131

34. L-arabinose transport via proton symport (periplasm)
   L-Arabinose [periplasm] + H+ [periplasm] → L-Arabinose [cytosol] + H+ [cytosol]
   Genes: k141_63_69

35. L-arginine transport via ABC system (periplasm), EC 3.6.3.21
   L-Arginine [periplasm] + ATP [cytosol] + H2O [cytosol] → ADP [cytosol] + L-Arginine [cytosol] + H+ [cytosol] + Phosphate [cytosol]
   Genes: k141_67_191 or (k141_24_9 and k141_67_134) or (k141_67_134 and k141_67_191) or (k141_14_31 and k141_24_9 and k141_58_54) or (k141_14_31 and k141_24_9 and k141_67_133) or (k141_24_8 and k141_58_51 and k141_58_53) or (k141_67_133 and k141_67_134 and k141_67_191)

36. L lysine transport in via proton symport  periplasm
   L-Arginine [periplasm] + H+ [periplasm] → L-Arginine [cytosol] + H+ [cytosol]
   Genes: k141_77_107

37. L-asparagine reversible transport via proton symport (periplasm)
   L-Asparagine [periplasm] + H+ [periplasm] → L-Asparagine [cytosol] + H+ [cytosol]
   Genes: k141_66_10

38. Arsenite transporter via sodium antiport (periplasm)
   Arsenite [cytosol] + Sodium [periplasm] → Arsenite [periplasm] + Sodium [cytosol]
   Genes: k141_37_155

39. L-aspartate transport via ABC system (periplasm), EC 3.6.3.21
   L-Aspartate [periplasm] + ATP [cytosol] + H2O [cytosol] → ADP [cytosol] + L-Aspartate [cytosol] + H+ [cytosol] + Phosphate [cytosol]
   Genes: (k141_58_51 and k141_58_53) or (k141_58_51 and k141_67_191) or (k141_24_8 and k141_58_51 and k141_58_53) or (k141_58_51 and k141_58_53 and k141_67_191)

40. L-aspartate uptake via facillitated diffusion
   L-Aspartate [periplasm] ⇌ L-Aspartate [cytosol]

41. Beta-alanine transport in via proton symport (periplasm)
   Beta-Alanine [periplasm] + H+ [periplasm] → Beta-Alanine [cytosol] + H+ [cytosol]
   Genes: k141_55_38

42. Bicarbonate transport via ABC system (periplasm)
   ATP [cytosol] + H2O [cytosol] + Bicarbonate [periplasm] → ADP [cytosol] + H+ [cytosol] + Bicarbonate [cytosol] + Phosphate [cytosol]
   Genes: k141_37_72

43. Benzyl alcohol transport in via proton symport (periplasm)
   Benzyl alcohol [periplasm] + H+ [periplasm] → Benzyl alcohol [cytosol] + H+ [cytosol]

44. Calcium transport via ABC system (periplasm), EC 3.6.3.8
   ATP [cytosol] + Calcium [periplasm] + H2O [cytosol] → ADP [cytosol] + Calcium [cytosol] + H+ [cytosol] + Phosphate [cytosol]
   Genes: k141_53_20 or k141_72_47

45. Lysine/Cadaverine antiporter (periplasm)
   1,5-Diaminopentane [cytosol] + H+ [periplasm] + L-Lysine [periplasm] → 1,5-Diaminopentane [periplasm] + H+ [cytosol] + L-Lysine [cytosol]

46. Cellobiose transport via PEPPyr PTS
   Cellobiose [extracellular space] + Phosphoenolpyruvate [cytosol] → 6-Phospho-beta-D-glucosyl-(1,4)-D-glucose [cytosol] + Pyruvate [cytosol]
   Genes: k141_9_2 or (k141_63_70 and k141_9_2)

47. L-Cysteinylglycine (Cys-Gly) transport via ABC system (periplasm)
   ATP [cytosol] + Cys Gly [periplasm] + H2O [cytosol] → ADP [cytosol] + Cys Gly [cytosol] + H+ [cytosol] + Phosphate [cytosol]
   Genes: (k141_67_152 and k141_72_54 and k141_72_95) or (k141_67_148 and k141_67_152 and k141_72_54 and k141_72_95) or (k141_67_151 and k141_72_53 and k141_72_54 and k141_72_95) or (k141_72_53 and k141_72_54 and k141_72_93 and k141_72_95) or (k141_72_53 and k141_72_54 and k141_72_56 and k141_72_93 and k141_72_95)

48. Choline transport via ABC system (periplasm)
   ATP [cytosol] + Choline [periplasm] + H2O [cytosol] → ADP [cytosol] + Choline [cytosol] + H+ [cytosol] + Phosphate [cytosol]
   Genes: k141_77_37

49. Chitobiose transport via PEP:Pyr PTS (periplasm)
   N,N'-diacetylchitobiose [periplasm] + Phosphoenolpyruvate [cytosol] → Diacetylchitobiose-6-phosphate [cytosol] + Pyruvate [cytosol]
   Genes: k141_9_2

50. Citrate proton symport periplasm
   Citrate [periplasm] + H+ [periplasm] → Citrate [cytosol] + H+ [cytosol]
   Genes: k141_54_74 or k141_58_44

51. Chloramphenicol transport via diffusion  periplasm to cytosol
   Chloramphenicol [periplasm] → Chloramphenicol [cytosol]

52. CO2 transporter via diffusion (periplasm)
   CO2 [periplasm] ⇌ CO2 [cytosol]
   Genes: none (spontaneous)

53. Creatine transport via proton symport  reversible  periplasm
   Creatine cytosol [periplasm] + H+ [periplasm] → Creatine cytosol [cytosol] + H+ [cytosol]
   Genes: k141_58_44

54. L-carnitine transport via ABC system (periplasm)
   ATP [cytosol] + L-Carnitine [periplasm] + H2O [cytosol] → ADP [cytosol] + L-Carnitine [cytosol] + H+ [cytosol] + Phosphate [cytosol]
   Genes: k141_42_3

55. L-carnitine outward transport (H+ antiport)
   L-Carnitine [periplasm] + H+ [periplasm] → L-Carnitine [cytosol] + H+ [cytosol]
   Genes: k141_58_44

56. Cretinine transport via proton symport  reversible  periplasm
   Creatinine [periplasm] + H+ [periplasm] → Creatinine [cytosol] + H+ [cytosol]

57. Crotonobetaine transport via ABC system (periplasm)
   ATP [cytosol] + Crotonobetaine [periplasm] + H2O [cytosol] → ADP [cytosol] + Crotonobetaine [cytosol] + H+ [cytosol] + Phosphate [cytosol]
   Genes: k141_42_3

58. Cronobetaine outward transport (H+ antiport)
   Crotonobetaine [periplasm] + H+ [periplasm] ⇌ Crotonobetaine [cytosol] + H+ [cytosol]
   Genes: k141_58_44

59. Copper transport via ABC system (periplasm), EC 3.6.3.4
   ATP [cytosol] + Copper [periplasm] + H2O [cytosol] → ADP [cytosol] + Copper [cytosol] + H+ [cytosol] + Phosphate [cytosol]
   Genes: k141_9_4 or (k141_13_29 and k141_13_30)

60. Co transport via diffusion (periplasm to cytosol)
   Carbon monoxide [periplasm] ⇌ Carbon monoxide [cytosol]
   Genes: none (spontaneous)

61. D-alanine transport via ABC peptide transporter
   D-Alanine [periplasm] + ATP [cytosol] + H2O [cytosol] → ADP [cytosol] + D-Alanine [cytosol] + H+ [cytosol] + Phosphate [cytosol]
   Genes: k141_79_18 and k141_79_19 and k141_79_20 and k141_79_21

62. D-alanine transport in via proton symport (periplasm)
   D-Alanine [periplasm] + H+ [periplasm] → D-Alanine [cytosol] + H+ [cytosol]
   Genes: k141_55_38

63. D-serine transport in via proton symport (periplasm)
   H+ [periplasm] + D-Serine [periplasm] → H+ [cytosol] + D-Serine [cytosol]
   Genes: k141_55_38

64. 1-deoxy-d-xyluose transport
   1-deoxy-D-xylulose [periplasm] + H+ [periplasm] → 1-deoxy-D-xylulose [cytosol] + H+ [cytosol]

65. Ethanolamine transport in via proton symport
   Ethanolamine [periplasm] + H+ [periplasm] → Ethanolamine [cytosol] + H+ [cytosol]
   Genes: k141_67_159

66. Formaldehyde transport via diffusion (periplasm)
   Formaldehyde [periplasm] ⇌ Formaldehyde [cytosol]
   Genes: none (spontaneous)

67. Enterochelin transport2 via ABC system periplasm
   ATP [cytosol] + Enterochelin [cytosol] + H2O [cytosol] → ADP [cytosol] + Enterochelin [periplasm] + H+ [cytosol] + Phosphate [cytosol]
   Genes: k141_55_18

68. Fructose transport via PEP:Pyr PTS (f6p generating) (periplasm)
   D-Fructose [periplasm] + Phosphoenolpyruvate [cytosol] → D-Fructose 6-phosphate [cytosol] + Pyruvate [cytosol]
   Genes: k141_9_2

69. D-fructose transport via PEP:Pyr PTS (periplasm)
   D-Fructose [periplasm] + Phosphoenolpyruvate [cytosol] → D-Fructose 1-phosphate [cytosol] + Pyruvate [cytosol]
   Genes: k141_9_2

70. Sn-glycerol-3-phosphocholine transport via ABC system (periplasm)
   ATP [cytosol] + Sn-Glycero-3-phosphocholine [periplasm] + H2O [cytosol] → ADP [cytosol] + Sn-Glycero-3-phosphocholine [cytosol] + H+ [cytosol] + Phosphate [cytosol]
   Genes: (k141_27_11 and k141_53_13 and k141_55_7) or (k141_27_19 and k141_53_13 and k141_55_7)

71. Sn-glycerol-3-phosphoethanolamine transport via ABC system (periplasm)
   ATP [cytosol] + Sn-Glycero-3-phosphoethanolamine [periplasm] + H2O [cytosol] → ADP [cytosol] + Sn-Glycero-3-phosphoethanolamine [cytosol] + H+ [cytosol] + Phosphate [cytosol]
   Genes: (k141_27_11 and k141_53_13 and k141_55_7) or (k141_27_19 and k141_53_13 and k141_55_7)

72. Sn-glycerol-3-phosphoglycerol transport via ABC system (periplasm)
   ATP [cytosol] + Glycerophosphoglycerol [periplasm] + H2O [cytosol] → ADP [cytosol] + Glycerophosphoglycerol [cytosol] + H+ [cytosol] + Phosphate [cytosol]
   Genes: (k141_27_11 and k141_53_13 and k141_55_7) or (k141_27_19 and k141_53_13 and k141_55_7)

73. Sn-glycerol-3-phosphoethanolamine transport via ABC system (periplasm)
   ATP [cytosol] + Sn-Glycero-3-phospho-1-inositol [periplasm] + H2O [cytosol] → ADP [cytosol] + Sn-Glycero-3-phospho-1-inositol [cytosol] + H+ [cytosol] + Phosphate [cytosol]
   Genes: (k141_27_11 and k141_53_13 and k141_55_7) or (k141_27_19 and k141_53_13 and k141_55_7)

74. Sn-glycerol-3-phosphoserine transport via ABC system (periplasm)
   ATP [cytosol] + Glycerophosphoserine [periplasm] + H2O [cytosol] → ADP [cytosol] + Glycerophosphoserine [cytosol] + H+ [cytosol] + Phosphate [cytosol]
   Genes: (k141_27_11 and k141_53_13 and k141_55_7) or (k141_27_19 and k141_53_13 and k141_55_7)

75. D-galactose transport via ABC system (periplasm), EC 3.6.3.17
   ATP [cytosol] + D-Galactose [periplasm] + H2O [cytosol] → ADP [cytosol] + D-Galactose [cytosol] + H+ [cytosol] + Phosphate [cytosol]
   Genes: k141_58_65 or (k141_58_65 and k141_63_131) or (k141_63_131 and k141_63_132) or (k141_58_63 and k141_58_65 and k141_58_66) or (k141_58_63 and k141_58_64 and k141_58_65 and k141_58_66)

76. D-galactose transport in via proton symport (periplasm)
   D-Galactose [periplasm] + H+ [periplasm] → D-Galactose [cytosol] + H+ [cytosol]
   Genes: k141_63_69

77. D-glucose transport via ABC system (periplasm), EC 3.6.3.17
   ATP [cytosol] + D-Glucose [periplasm] + H2O [cytosol] → ADP [cytosol] + D-Glucose [cytosol] + H+ [cytosol] + Phosphate [cytosol]
   Genes: k141_58_65 or (k141_48_23 and k141_53_13) or (k141_58_65 and k141_63_131) or (k141_63_131 and k141_63_132)

78. D-glucose transport via PEP:Pyr PTS (periplasm)
   D-Glucose [periplasm] + Phosphoenolpyruvate [cytosol] → D-Glucose 6-phosphate [cytosol] + Pyruvate [cytosol]
   Genes: k141_9_2

79. D-glucose transport in via proton symport (periplasm)
   D-Glucose [periplasm] + H+ [periplasm] → D-Glucose [cytosol] + H+ [cytosol]
   Genes: k141_63_69

80. L-glutamine transport via ABC system (periplasm), EC 3.6.3.21
   ATP [cytosol] + L-Glutamine [periplasm] + H2O [cytosol] → ADP [cytosol] + L-Glutamine [cytosol] + H+ [cytosol] + Phosphate [cytosol]
   Genes: (k141_24_9 and k141_67_134) or (k141_58_51 and k141_67_192) or (k141_24_8 and k141_58_51 and k141_67_192) or (k141_24_8 and k141_67_134 and k141_67_192)

81. Glutarate reversible transport via symport  periplasm
   Glutarate [periplasm] + H+ [periplasm] → Glutarate [cytosol] + H+ [cytosol]
   Genes: k141_58_44

82. L-glutamate transport via ABC system (periplasm), EC 3.6.3.21
   ATP [cytosol] + L-Glutamate [periplasm] + H2O [cytosol] → ADP [cytosol] + L-Glutamate [cytosol] + H+ [cytosol] + Phosphate [cytosol]
   Genes: (k141_58_51 and k141_58_53) or (k141_58_51 and k141_67_191) or (k141_24_8 and k141_58_51 and k141_58_53) or (k141_58_51 and k141_58_53 and k141_67_191)

83. Glyceraldehyde facilitated diffusion (periplasm)
   D-Glyceraldehyde [periplasm] ⇌ D-Glyceraldehyde [cytosol]
   Genes: k141_9_3

84. Sn-Glycerol 3-phosphate transport via ABC system (periplasm), EC 3.6.3.20
   ATP [cytosol] + Glycerol 3-phosphate [periplasm] + H2O [cytosol] → ADP [cytosol] + Glycerol 3-phosphate [cytosol] + H+ [cytosol] + Phosphate [cytosol]
   Genes: (k141_27_11 and k141_53_13 and k141_55_7) or (k141_27_19 and k141_53_13 and k141_55_7)

85. Glycerol transport via channel (periplasm)
   Glycerol [cytosol] ⇌ Glycerol [periplasm]
   Genes: k141_9_3 (can also be spontaneous)

86. Guanine transport in via proton symport (periplasm)
   Guanine [periplasm] + H+ [periplasm] → Guanine [cytosol] + H+ [cytosol]
   Genes: k141_37_77 or k141_51_7

87. Guanine transport via diffusion (periplasm)
   Guanine [periplasm] ⇌ Guanine [cytosol]
   Genes: k141_51_7 or k141_54_58

88. H2O transport via diffusion (periplasm)
   H2O [periplasm] ⇌ H2O [cytosol]
   Genes: k141_77_82 or k141_9_3 (can also be spontaneous)

89. Mercury  Hg2  transport via diffusion  periplasm to cytoplasm
   Mercury charged 2 [periplasm] → Mercury charged 2 [cytosol]

90. L-histidine transport via ABC system (periplasm), EC 3.6.3.21
   ATP [cytosol] + H2O [cytosol] + L-Histidine [periplasm] → ADP [cytosol] + H+ [cytosol] + L-Histidine [cytosol] + Phosphate [cytosol]
   Genes: k141_67_191 or (k141_67_134 and k141_67_191) or (k141_24_8 and k141_58_51 and k141_58_53) or (k141_58_52 and k141_67_134 and k141_67_191) or (k141_79_18 and k141_79_19 and k141_79_20 and k141_79_21)

91. L-histidine reversible transport via proton symport (periplasm)
   H+ [periplasm] + L-Histidine [periplasm] → H+ [cytosol] + L-Histidine [cytosol]
   Genes: k141_55_42

92. L-homoserineserine efflux via proton symport
   H+ [periplasm] + L-Homoserine [cytosol] → H+ [cytosol] + L-Homoserine [periplasm]
   Genes: k141_51_27

93. Hypoxanthine transport in via proton symport (periplasm)
   H+ [periplasm] + Hypoxanthine [periplasm] → H+ [cytosol] + Hypoxanthine [cytosol]
   Genes: k141_51_7

94. Hypoxanthine transport (periplasm)
   Hypoxanthine [periplasm] ⇌ Hypoxanthine [cytosol]
   Genes: k141_51_7

95. Isocitrate transport in via proton symport
   H+ [periplasm] + Isocitrate [periplasm] → H+ [cytosol] + Isocitrate [cytosol]
   Genes: k141_54_74

96. L-lysine transport via ABC system (periplasm), EC 3.6.3.21
   ATP [cytosol] + H2O [cytosol] + L-Lysine [periplasm] → ADP [cytosol] + H+ [cytosol] + L-Lysine [cytosol] + Phosphate [cytosol]
   Genes: k141_67_191 or (k141_24_9 and k141_58_51) or (k141_24_9 and k141_67_134) or (k141_67_134 and k141_67_191) or (k141_67_133 and k141_67_134 and k141_67_191) or (k141_24_6 and k141_24_9 and k141_58_54 and k141_67_134)

97. L-lysine transport in via proton symport (periplasm)
   H+ [periplasm] + L-Lysine [periplasm] → H+ [cytosol] + L-Lysine [cytosol]
   Genes: k141_66_10 or k141_77_107

98. Maltohexaose transport via ABC system (periplasm)
   ATP [cytosol] + H2O [cytosol] + Maltohexaose [periplasm] → ADP [cytosol] + H+ [cytosol] + Maltohexaose [cytosol] + Phosphate [cytosol]
   Genes: (k141_27_19 and k141_53_13 and k141_79_3) or (k141_42_3 and k141_53_13 and k141_55_7) or (k141_53_13 and k141_55_7 and k141_79_3)

99. Maltose transport via ABC system (periplasm), EC 3.6.3.19
   ATP [cytosol] + H2O [cytosol] + Maltose [periplasm] → ADP [cytosol] + H+ [cytosol] + Maltose [cytosol] + Phosphate [cytosol]
   Genes: (k141_27_19 and k141_53_13 and k141_79_3) or (k141_42_3 and k141_53_13 and k141_55_7) or (k141_53_13 and k141_55_7 and k141_79_3)

100. Maltose transport via PEP:Pyr PTS (periplasm)
   Maltose [periplasm] + Phosphoenolpyruvate [cytosol] → Maltose 6'-phosphate [cytosol] + Pyruvate [cytosol]
   Genes: k141_9_2

101. D-mannose transport via PEP:Pyr PTS (periplasm)
   D-Mannose [periplasm] + Phosphoenolpyruvate [cytosol] → D-Mannose 6-phosphate [cytosol] + Pyruvate [cytosol]
   Genes: k141_9_2

102. Melibiose transport in via symport (periplasm)
   H+ [periplasm] + Melibiose [periplasm] → H+ [cytosol] + Melibiose [cytosol]
   Genes: k141_68_21

103. Methanol reversible transport via diffusion (periplasm)
   Methanol [periplasm] ⇌ Methanol [cytosol]
   Genes: none (spontaneous)

104. D-methionine transport via ABC system (periplasm)
   ATP [cytosol] + H2O [cytosol] + D-Methionine [periplasm] → ADP [cytosol] + H+ [cytosol] + D-Methionine [cytosol] + Phosphate [cytosol]
   Genes: (k141_37_148 and k141_37_149) or (k141_37_149 and k141_37_150)

105. S-methylmethionine permease (periplasm)
   H+ [periplasm] + S-Methyl-L-methionine [periplasm] → H+ [cytosol] + S-Methyl-L-methionine [cytosol]
   Genes: k141_66_10 or k141_77_107

Subsystem: Transport, Inner Membrane